Biosynthesis of unsaturated fatty acids in Natronomonas moolapensis (strain DSM 18674 / JCM 14361 / 8.8.11)
Subsystem of Path2Models BMID000000142162, a genome-scale metabolic model of Natronomonas moolapensis (strain DSM 18674 / JCM 14361 / 8.8.11). It holds 2 reactions and 3 genes.
The model assigns no subsystems; reactions are grouped by the KEGG pathway of their KEGG reaction, so a group may be only a fragment of its pathway. Arrows are two-way because the pipeline did not curate directions.

reaction | equation | compartment | EC | gene rule | PMID
MNXR192_i: R07763 | H(+) + 3-Oxostearoyl-[acp] + NADPH <=> 3-Hydroxyoctadecanoyl-[acp] + NADP(+) | intracellular | 1.1.1.100 | NMLP_RS01125 or NMLP_RS01675 or NMLP_RS06770 | -
MNXR60504_i: R07759 | H(+) + 3-oxooctadecanoyl-CoA(4-) + NADPH <=> 3-hydroxyoctadecanoyl-CoA(4-) + NADP(+) | intracellular | 1.1.1.-, 1.1.1.211, 1.1.1.330 | NMLP_RS01125 or NMLP_RS01675 or NMLP_RS06770 | -

Genes: NMLP_RS01125, NMLP_RS01675, NMLP_RS06770